# Aminobenzoate degradation - Vreelandella aquamarina SCSIO 43005
KEGG pathway hmd00627
Organism: Vreelandella aquamarina SCSIO 43005 (Prokaryotes > Bacteria > other Gammaproteobacteria > Vreelandella)
Derived from the reference map by orthology, which does not show that the pathway is active here.
Class: Metabolism > Xenobiotics biodegradation and metabolism

Reactions
  Benzoyl phosphate => Benzoate. Benzoyl phosphate + H2O <=> Benzoate + Orthophosphate (R01421, EC 3.6.1.7). Catalysed by acylphosphatase: CTT34_09505.
  Vanillate => 3,4-Dihydroxybenzoate. Vanillate + Oxygen + NADH + H+ <=> 3,4-Dihydroxybenzoate + NAD+ + H2O + Formaldehyde (R05274, EC 1.14.13.82). Catalysed by vanillate monooxygenase: CTT34_17620; vanillate monooxygenase ferredoxin subunit: CTT34_17625.
  Phenol => Catechol. Phenol + Oxygen + NADPH + H+ <=> Catechol + NADP+ + H2O (R00815, EC 1.14.13.7). Catalysed by phenol 2-monooxygenase (NADPH): CTT34_16660.
  Phenol => 4-Hydroxybenzoate. 4-Hydroxybenzoate <=> Phenol + CO2 (R01238, EC 4.1.1.61). Catalysed by flavin prenyltransferase: CTT34_07655.

Other genes on the map
  CTT34_17540: salicylaldehyde dehydrogenase
  CTT34_17565: salicylaldehyde dehydrogenase
